One subsystem of AGORA 1.03 Bacteroides sp. 2_1_22, a genome-scale metabolic model of Bacteroides sp. 2_1_22: 10 reactions and 10 genes.

reaction | equation | compartment | EC | gene rule | PMID
anthranilate synthase | chorismate + L-glutamine → anthranilate + L-glutamate(1-) + H+ + pyruvate | cytosol | 4.1.3.27 | 469588.3.peg.1807 and 469588.3.peg.1808 | -
anthranilate phosphoribosyltransferase | anthranilate + 5-Phospho-alpha-D-ribose 1-diphosphate → Diphosphate + N-(5-Phospho-D-ribosyl)anthranilate | cytosol | 2.4.2.18 | 469588.3.peg.1806 | -
phosphoribosylanthranilate isomerase | N-(5-Phospho-D-ribosyl)anthranilate ⇌ 1-(2-Carboxyphenylamino)-1-deoxy-D-ribulose 5-phosphate | cytosol | 5.3.1.24 | 469588.3.peg.1804 | -
indole-3-glycerol-phosphate synthase | 1-(2-Carboxyphenylamino)-1-deoxy-D-ribulose 5-phosphate + H+ → C-(3-Indolyl)-glycerol 3-phosphate + CO2 + H2O | cytosol | 4.1.1.48 | 469588.3.peg.1805 | -
tryptophan synthase (indoleglycerol phosphate) | C-(3-Indolyl)-glycerol 3-phosphate + L-serine → Glyceraldehyde 3-phosphate + H2O + L-tryptophan | cytosol | 4.2.1.20 | 469588.3.peg.1803 and 469588.3.peg.1809 | -
Tryptophanase (L-tryptophan) irreversible | H2O + L-tryptophan → Indole + Ammonium + pyruvate | cytosol | - | 469588.3.peg.3957 | -
tryptophan synthase (indole) | Indole + L-serine → H2O + L-tryptophan | cytosol | 4.2.1.122, 4.2.1.20 | 469588.3.peg.1803 and 469588.3.peg.1809 | -
tryptophan transaminase | 2-Oxoglutarate + L-tryptophan ⇌ L-glutamate(1-) + Indolepyruvate | cytosol | 2.6.1.27 | 469588.3.peg.255 or 469588.3.peg.2590 | -
tryptophan synthase (indoleglycerol phosphate) | C-(3-Indolyl)-glycerol 3-phosphate → Glyceraldehyde 3-phosphate + Indole | cytosol | 4.1.2.8, 4.2.1.20 | 469588.3.peg.1803 and 469588.3.peg.1809 | -
anthranilate synthase 2 | chorismate + Ammonium → anthranilate + H2O + H+ + pyruvate | cytosol | 4.1.3.27 | 469588.3.peg.1807 and 469588.3.peg.1808 | -

Genes: 469588.3.peg.1806, 469588.3.peg.1807, 469588.3.peg.1808, 469588.3.peg.1805, 469588.3.peg.1804, 469588.3.peg.3957, 469588.3.peg.1803, 469588.3.peg.1809, 469588.3.peg.255, 469588.3.peg.2590

Subsystem: Tryptophan metabolism